seed:Gamma-aminobutyrate (GABA) shunt/Succinate semialdehyde to CrotonoylCoA in Escherichia coli K-12
Subsystem of Escherichia coli str. K-12 substr. MG1655 merged with RP_model_1_1 (brsynth/rptools), a genome-scale metabolic model of Escherichia coli K-12. It holds 9 reactions and 11 genes.
The model file names no subsystems; reactions are grouped by the subsystem or pathway that their identifiers have in BiGG, VMH, KEGG or MetaCyc, so a group may be only a fragment of its pathway.

1. R1D91677F, EC 1.4.1.13, 1.4.7.1, 3.5.1.2, 3.5.1.38, 4.3.3.6, 6.3.4.2, 6.3.5.2, 6.3.5.4, 6.3.5.5
   H2O + L-glutamine => NH4(+) + L-glutamate  (cytoplasm)
   Genes: GLSA1_ECOLI or GLSA2_ECOLI or PABB_ECOLI

2. RAC97DA3F, EC 4.1.1.15
   H(+) + L-glutamate => CO2 + 4-aminobutanoate  (cytoplasm)
   Genes: DCEA_ECOLI or DCEB_ECOLI

3. R835EDBFE, EC 2.6.1.19
   4-aminobutanoate + 2-oxoglutarate => succinate semialdehyde + L-glutamate  (cytoplasm)
   Genes: GABT_ECOLI or PUUE_ECOLI

4. R6EF38510, EC 1.2.1.16, 1.2.1.79
   succinate semialdehyde + H2O + NADP(+) => 2 H(+) + succinate + NADPH  (cytoplasm)
   Genes: GABD_ECOLI

5. RCD50B273, EC 1.2.1.16, 1.2.1.24
   succinate semialdehyde + H2O + NAD(+) => 2 H(+) + NADH + succinate  (cytoplasm)

6. R266F0806, EC 3.1.3.74
   pyridoxal 5'-phosphate + H2O => pyridoxal + phosphate  (cytoplasm)

7. R288ABFC2, EC 1.4.1.13, 1.4.7.1, 3.5.1.2, 3.5.1.38, 4.3.3.6, 6.3.4.2, 6.3.5.2, 6.3.5.4, 6.3.5.5
   H2O + L-glutamine => NH4(+) + L-glutamate  (periplasmic space)
   Genes: ASPG2_ECOLI

8. R3E8AF7E7, EC 1.2.1.-, 1.2.1.19, 1.2.1.3
   H2O + 4-aminobutanal + NAD(+) => 2 H(+) + NADH + 4-aminobutanoate  (cytoplasm)
   Genes: ABDH_ECOLI

9. RB068A67, EC 1.2.1.-
   gamma-glutamyl-gamma-aminobutyraldehyde + H2O + NADP(+) <=> 2 H(+) + 4-(gamma-L-glutamylamino)butanoate + NADPH  (cytoplasm)
   Genes: PUUC_ECOLI